Generated by homology with MetaCyc database (JunGeng/Microbiota-D3): tRNA-uridine 2-thiolation (bacteria)
Organism: Roseburia intestinalis
3 reactions and 7 genes.

reaction | equation | compartment | EC | gene rule | PMID
RXN0-308: cysteine desulfurase;L-cysteine:[protein cysteine] sulfurtransferase | L-cysteine + -Cys- => L-alanine + C15812 | system | - | WP_006857196.1 or WP_006857213.1 or WP_006857925.1 or WP_006857956.1 or WP_006858875.1 | -
RXN0-2023: tRNA-specific 2-thiouridylase | ATP + A(H2) + TusE-S-sulfanylcysteine + a tRNA uridine34 => AMP + an oxidized electron carrier + diphosphate + H+ + TusE-L-cysteine + a 2-thiouridine in tRNA | system | 2.8.1.13 | WP_044998573.1 | -
RXN-18710: 5-carboxymethylaminomethyluridine-tRNA synthase | an oxidized electron carrier + glycine + GTP + (-)CH2H4folate + H2O + a 2-thiouridine in tRNA => DIHYDROFOLATE-GLU-N + A(H2) + GDP + 2 H+ + phosphate + a 5-carboxymethylaminomethyl-2-thiouridine34 in tRNA | system | - | WP_006857743.1 | -

Genes: WP_006857196.1, WP_006857213.1, WP_006857925.1, WP_006857956.1, WP_006858875.1, WP_044998573.1, WP_006857743.1